JB_bin_5_pep (JianfengLiu1/Biohydrogen_GEMs_iMeta): genome-scale metabolic model of an organism or community that the file does not name
File JB_bin_5_pep.xml in the GitHub repository JianfengLiu1/Biohydrogen_GEMs_iMeta.

The model has 851 reactions, 663 metabolites and 242 genes. Metabolites by compartment: cytosol 488, extracellular space 91, periplasm 84.
The model file names no subsystems; reactions are grouped by the subsystem or pathway that their identifiers have in BiGG, VMH, KEGG or MetaCyc, so a group may be only a fragment of its pathway.

Subsystems (reactions, genes):
- Reactions with no subsystem: 97, 5
- Cofactor and Prosthetic Group Biosynthesis: 60, 40
- Glycerophospholipid metabolism: 51, 4
- Nucleotide Salvage Pathway: 49, 15
- Transport, Inner Membrane: 48, 6
- Transport: 47, 19
- Alternate Carbon Metabolism: 40, 23
- Cell Envelope Biosynthesis: 33, 13
- Murein Recycling: 26, 7
- Amino Acid Metabolism: 23, 1
- Purine and Pyrimidine Biosynthesis: 20, 15
- Tyrosine, Tryptophan, and Phenylalanine Metabolism: 20, 14
- Transport, extracellular: 16, 6
- Methionine Metabolism: 16, 8
- Glycolysis / Gluconeogenesis: 15, 13
- Transport, Outer Membrane Porin: 14, 0
- Valine, leucine, and isoleucine metabolism: 13, 7
- Arginine and proline metabolism: 11, 4
- Threonine and Lysine Metabolism: 10, 7
- Histidine metabolism: 9, 8
- Nucleotide Metabolism: 9, 2
- Glycine and Serine Metabolism: 8, 4
- Pyruvate metabolism: 8, 8
- Inorganic Ion Transport and Metabolism: 8, 4
- Murein Biosynthesis: 8, 5
- Metabolite Repair: 8, 2
- Membrane Lipid Metabolism: 7, 1
- Fatty Acid Metabolism: 7, 0
- Fatty acid activation: 7, 2
- Pentose phosphate pathway: 7, 4
- Alanine and Aspartate Metabolism: 6, 7
- Cofactor and Prosthetic Group Metabolism: 6, 4
- Cysteine Metabolism: 5, 4
- Folate Metabolism: 5, 3
- Purine metabolism: 5, 3
- Fructose and mannose metabolism: 5, 2
- Citric Acid Cycle: 5, 4
- Glutamate metabolism: 5, 4
- Transport of unknown mechanism: 4, 0
- Butanoate metabolism: 4, 1
- Central Metabolism: 4, 3
- Fatty acid synthesis: 4, 3
- Anaplerotic Reactions: 4, 2
- Transport, Outer Membrane: 3, 1
- Oxidative Phosphorylation: 3, 3
- Aromatic Compound degradation: 3, 0
- Exchange and demand reactions: 3, 0
- Alternate Carbon and Nitrogen source, Amines and Polyamines Metabolism: 3, 1
- Terpenoid backbone biosynthesis: 3, 2
- Transport, solvent extrusion: 3, 3
- Amino acids and related molecules: 3, 1
- NAD Metabolism: 3, 2
- Stickland Reaction: 3, 1
- Fatty Acid Degradation: 2, 1
- Selenoamino acid metabolism: 2, 1
- Methylglyoxal Metabolism: 2, 2
- Nicotinate and nicotinamide metabolism: 2, 1
- Starch and sucrose metabolism: 2, 1
- Galactose metabolism: 2, 1
- Pyrimidine metabolism: 2, 1
- Folate biosynthesis: 2, 1
- Riboflavin metabolism: 2, 2
- Polyprenyl Metabolism: 2, 1
- Nitrogen metabolism: 2, 1
- Secondary transporters: 2, 2
- Nucleotides: 2, 1
- PHAs Metabolism: 2, 0
- PEP-dependent transporter: 2, 0
- Heavy Metal Tolerance: 2, 1
- Aminosugars metabolism: 1, 0
- Propanoate metabolism: 1, 1
- IMP Biosynthesis: 1, 0
- Sulfur metabolism: 1, 1
- Cell Envelope Biosynthesis, Cellulose Metabolism: 1, 1
- Glycerolipid metabolism: 1, 0
- Lysine biosynthesis: 1, 1
- Iron uptake and metabolism: 1, 0
- Amino acid metabolism: Alanine, Aspartate and Glutamate metabolism: 1, 0
- Lipids: 1, 3
- Fatty acid elongation: 1, 3
- Cofactor and Prosthetic Group Biosynthesis, Terpenoid backbone biosynthesis: 1, 0
- Cysteine and methionine metabolism: 1, 0
- Lipid Metabolism: 1, 1
- ATP-driven transport: 1, 1
- Other: 1, 0
- Vitamin B6 metabolism: 1, 0
- Pantothenate and CoA biosynthesis: 1, 1
- TCA cycle: 1, 1
- Energy Production and Conversion: 1, 1
- Vitamins and Cofactor Biosynthesis: 1, 1
- CoA Biosynthesis: 1, 1
- Purine metabolism (De novo): 1, 1
- Nucleotides and nucleic acids: 1, 0
- Glycine, serine and threonine metabolism: 1, 1
- Redox Metabolism: 1, 0
- Sulfur Cysteine and methionine metabolism: 1, 0
- Aminosugar metabolism: 1, 2
- Cell Wall/Membrane/Envelope Metabolism: 1, 0
- Xylan Metabolism: 1, 0
- Channel-type facilitator: 1, 2
- Biomass and maintenance functions: 1, 0

Biomass reaction Biomass reaction: 0.000223 10-Formyltetrahydrofolate + 0.513689 L-Alanine + 0.000223 S-Adenosyl-L-methionine + 0.295792 L-Arginine + 0.241055 L-Asparagine + 0.241055 L-Aspartate + 54.1248 ATP + 0.005205 Calcium + 0.005205 Chloride + 0.000576 Coenzyme A + 0.0001 Co2+ + 0.133508 CTP + 0.000709 Copper + 0.09158 L-Cysteine + 0.026166 DATP + 0.027017 DCTP + 0.027017 DGTP + 0.026166 DTTP + 0.000223 Flavin adenine dinucleotide oxidized + 0.006715 Fe2+ + 0.007808 Iron (Fe3+) + 0.26316 L-Glutamine + 0.26316 L-Glutamate + 0.612638 Glycine + 0.215096 GTP + 48.6015 H2O + 0.094738 L-Histidine + 0.290529 L-Isoleucine + 0.195193 Potassium + 0.450531 L-Leucine + 0.343161 L-Lysine + 0.153686 L-Methionine + 0.008675 Magnesium + 0.000223 5,10-Methylenetetrahydrofolate + 0.000691 Manganese + 0.0001 Menaquinol 8 + 0.001831 Nicotinamide adenine dinucleotide + 0.000447 Nicotinamide adenine dinucleotide phosphate + 0.185265 L-Phenylalanine + 0.221055 L-Proline + 0.000223 Pyridoxal 5'-phosphate + 0.000223 Riboflavin C17H20N4O6 + 0.215792 L-Serine + 0.004338 Sulfate + 0.000223 5,6,7,8-Tetrahydrofolate + 0.000223 Thiamine diphosphate + 0.253687 L-Threonine + 0.056843 L-Tryptophan + 0.137896 L-Tyrosine + 0.1 Undecaprenyl-diphospho-N-acetylmuramoyl-(N-acetylglucosamine)-L-ala-D-glu-meso-2,6-diaminopimeloyl-D-ala-D-ala + 0.144104 UTP + 0.423162 L-Valine + 0.000341 Zinc => 53.95 ADP + 53.95 H+ + 53.9457 Phosphate + 0.773903 Diphosphate